AGORA2 Cutibacterium acnes HL046PA2: Glycerophospholipid metabolism (part 1 of 2)
Organism: Cutibacterium acnes HL046PA2
160 reactions and 69 genes.

- 2-Acyl-1-(1-Alkenyl)-Sn-Glycero-3-Phosphate + H2O ⇌ 1-Alkenyl-2-acylglycerol + 2 H+ + phosphate in the cytosol. 2-Acyl-1-(1-alkenyl)-sn-glycero-3-phosphate hydrolase, encoded by WP_032497236.1.
- 1-Alkenyl-2-acylglycerol + CDPcholine ⇌ Choline plasmalogen + CMP + H+ in the cytosol. CDPcholine:1-alkenyl-2-acylglycerol cholinephosphotransferase, encoded by WP_002518761.1.
- 1-acyl-sn-glycerol 3-phosphate(2-) + Dodecanoyl-ACP (n-C12:0ACP) → acyl carrier protein + 1,2-didodecanoyl-sn-glycerol 3-phosphate in the cytosol. 1-tetradecanoyl-sn-glycerol 3-phosphate O-acyltransferase (n-C12:0) (EC 2.3.1.51), encoded by HMPREF9593_RS09460 or WP_002516470.1 or HMPREF9593_RS08320 or WP_002515236.1 or WP_002516511.1 or WP_002515343.1 or HMPREF9593_RS07345.
- 2-methylbutanoyl-CoA(4-) + acyl carrier protein ⇌ 2-methylbutanoyl-ACP,2-methylbutyryl-ACP + CoA in the cytosol. 2-methylbutanoyl-CoA[acyl-carrier-protein] transferase (EC 2.3.1.180), encoded by HMPREF9593_RS06185.
- 14-methyl-hexa-decanoyl-ACP + CoA ⇌ acyl carrier protein + fa12coa,Anteiso-C17:0 CoA Anteisoheptadecanoyl-CoA in the cytosol. 14-methyl-hexa-decanoyl-ACP[acyl-carrier-protein] transferase (EC 2.3.1.180), encoded by HMPREF9593_RS06185.
- 12-methyl-tetra-decanoyl-ACP + CoA ⇌ acyl carrier protein + fa4coa,Anteiso-C15:0 CoA Anteisopentadecanoyl-CoA in the cytosol. 12-methyl-tetra-decanoyl-ACP[acyl-carrier-protein] transferase (EC 2.3.1.180), encoded by HMPREF9593_RS06185.
- acyl carrier protein + isobutyryl-CoA(4-) ⇌ 2-methylpropionyl-ACP,isobutyryl-ACP + CoA in the cytosol. 2-methylpropionyl-CoA[acyl-carrier-protein] transferase (EC 2.3.1.180), encoded by HMPREF9593_RS06185.
- 14-methyl-pentadecanoyl-ACP + CoA ⇌ acyl carrier protein + fa6coa,Iso-C16:0 CoA Isohexadecanoyl-CoA in the cytosol. 14-methyl-pentadecanoyl-ACP[acyl-carrier-protein] transferase (EC 2.3.1.180), encoded by HMPREF9593_RS06185.
- 15-methyl-hexa-decanoyl-ACP + CoA ⇌ acyl carrier protein + fa11coa, Iso-C17:0 CoA Isoheptadecanoyl-CoA in the cytosol. 15-methyl-hexa-decanoyl-ACP[acyl-carrier-protein] transferase (EC 2.3.1.180), encoded by HMPREF9593_RS06185.
- 13-methyl-tetra-decanoyl-ACP + CoA ⇌ acyl carrier protein + fa3coa,Iso-C15:0 CoA Isopentadecanoyl-CoA in the cytosol. 13-methyl-tetra-decanoyl-ACP[acyl-carrier-protein] transferase (EC 2.3.1.180), encoded by HMPREF9593_RS06185.
- 12-methyl-tridecanoyl-ACP + CoA ⇌ acyl carrier protein + fa1coa,Iso-C14:0 CoA Isotetradecanoyl-CoA in the cytosol. 12-methyl-tridecanoyl-ACP[acyl-carrier-protein] transferase (EC 2.3.1.180), encoded by HMPREF9593_RS06185.
- acyl carrier protein + Isovaleryl-CoA ⇌ 3-methylbutanoyl-ACP,isovaleryl-ACP + CoA in the cytosol. 3-methylbutanoyl-CoA[acyl-carrier-protein] transferase (EC 2.3.1.180), encoded by HMPREF9593_RS06185.
- CoA + Palmitoyl-ACP (n-C16:0ACP) ⇌ acyl carrier protein + Palmitoyl-CoA (n-C16:0CoA) in the cytosol. hexadecanoyl-ACP[acyl-carrier-protein] transferase (EC 2.3.1.180), encoded by HMPREF9593_RS06185.
- CoA + Octadecanoyl-ACP (n-C18:0ACP) ⇌ acyl carrier protein + Stearoyl-CoA (n-C18:0CoA) in the cytosol. stearyl-ACP[acyl-carrier-protein] transferase (EC 2.3.1.180), encoded by HMPREF9593_RS06185.
- CoA + Myristoyl-ACP (n-C14:0ACP) ⇌ acyl carrier protein + Tetradecanoyl-CoA (n-C14:0CoA) in the cytosol. tetradecanoyl-ACP[acyl-carrier-protein] transferase (EC 2.3.1.180), encoded by HMPREF9593_RS06185.
- 1-tetradecanoyl-sn-glycerol 3-phosphate + Tetradecanoyl-CoA (n-C14:0CoA) → CoA + 1,2-ditetradecanoyl-sn-glycerol 3-phosphate in the cytosol. myristoyl-1-acylglycerol-3-phosphate O-acyltransferase (EC 2.3.1.51), encoded by WP_002516470.1 or HMPREF9593_RS09460 or HMPREF9593_RS08320 or WP_002515236.1 or WP_002516511.1 or WP_002515343.1 or HMPREF9593_RS07345.
- CTP + H+ + 1,2-ditetradecanoyl-sn-glycerol 3-phosphate → CDP-1,2-ditetradecanoylglycerol + Diphosphate in the cytosol. CDP-diacylglycerol synthetase (n-C14:0) (EC 2.7.7.41), encoded by HMPREF9593_RS10680 or WP_002516978.1.
- CDP-1,2-ditetradecanoylglycerol + Glycerol 3-phosphate → CMP + H+ + Phosphatidylglycerophosphate (ditetradecanoyl, n-C14:0) in the cytosol. Phosphatidylglycerol synthase (n-C14:0) (EC 2.7.8.5), encoded by HMPREF9593_RS05715 or HMPREF9593_RS05710 or WP_002515483.1 or WP_002518986.1 or WP_002513638.1 or HMPREF9593_RS06075.
- 1-octadecanoyl-sn-glycerol 3-phosphate + Stearoyl-CoA (n-C18:0CoA) → CoA + 1,2-dioctadecanoyl-sn-glycerol 3-phosphate in the cytosol. stearoyl-1-acylglycerol-3-phosphate O-acyltransferase (EC 2.3.1.51), encoded by WP_002516470.1 or HMPREF9593_RS08320 or HMPREF9593_RS09460 or WP_002516511.1 or WP_002515236.1 or WP_002515343.1 or HMPREF9593_RS07345.
- CTP + H+ + 1,2-dioctadecanoyl-sn-glycerol 3-phosphate → CDP-1,2-dioctadecanoylglycerol + Diphosphate in the cytosol. CDP-diacylglycerol synthetase (n-C18:0) (EC 2.7.7.41), encoded by HMPREF9593_RS10680 or WP_002516978.1.
- CDP-1,2-dioctadecanoylglycerol + Glycerol 3-phosphate → CMP + H+ + Phosphatidylglycerophosphate (dioctadecanoyl, n-C18:0) in the cytosol. Phosphatidylglycerol synthase (n-C18:0) (EC 2.7.8.5), encoded by WP_002513638.1 or WP_002518986.1 or HMPREF9593_RS06075 or WP_002515483.1 or HMPREF9593_RS05710 or HMPREF9593_RS05715.
- H2O + Phosphatidylglycerophosphate (dioctadecanoyl, n-C18:0) → Phosphatidylglycerol (dioctadecanoyl, n-C18:0) + phosphate in the cytosol. phosphatidylglycerol phosphate phosphatase (n-C18:0) (EC 3.1.3.27), no gene assigned.
- 2 Phosphatidylglycerol (dioctadecanoyl, n-C18:0) ⇌ cardiolipin (tetraoctadecanoyl, n-C18:0) + Glycerol in the cytosol. stearoyl-cardiolipin synthase (EC 2.7.8.-), encoded by HMPREF9593_RS03530 or HMPREF9593_RS03535 or WP_002516052.1.
- 2 Phosphatidylglycerol (ditetradecanoyl, n-C14:0) ⇌ cardiolipin (tetratetradecanoyl, n-C14:0) + Glycerol in the cytosol. myristoyl-cardiolipin synthase (EC 2.7.8.-), encoded by HMPREF9593_RS03530 or HMPREF9593_RS03535 or WP_002516052.1.
- 2 Phosphatidylglycerol (dihexadecanoyl, n-C16:0) ⇌ cardiolipin (tetrahexadecanoyl, n-C16:0) + Glycerol in the cytosol. palmitoyl-cardiolipin synthase (EC 2.7.8.-), encoded by HMPREF9593_RS03535 or WP_002516052.1 or HMPREF9593_RS03530.
- 2 Phosphatidylglycerol (12-methyl-tetradecanoyl, anteiso-C15) ⇌ cardiolipin (12-methyl-tetradecanoyl, anteiso-C15) + Glycerol in the cytosol. anteisopentadecanoyl-cardiolipin synthase (EC 2.7.8.-), encoded by HMPREF9593_RS03530 or WP_002516052.1 or HMPREF9593_RS03535.
- 2 Phosphatidylglycerol (14-methyl-hexadecanoyl, anteiso-C17) ⇌ cardiolipin (14-methyl-hexadecanoyl, anteiso-C17) + Glycerol in the cytosol. anteisoheptadecanoyl-cardiolipin synthase (EC 2.7.8.-), encoded by WP_002516052.1 or HMPREF9593_RS03535 or HMPREF9593_RS03530.
- 2 Phosphatidylglycerol (12-methyltridecanoyl, iso-C14) ⇌ cardiolipin (12-methyl-tridecanoyl, iso-C14) + Glycerol in the cytosol. isotetradecanoyl-cardiolipin synthase (EC 2.7.8.-), encoded by HMPREF9593_RS03530 or HMPREF9593_RS03535 or WP_002516052.1.
- 2 Phosphatidylglycerol (13-methyltetradecanoyl, iso-C15) ⇌ cardiolipin (13-methyl-tetradecanoyl, iso-C15) + Glycerol in the cytosol. isopentadecanoyl-cardiolipin synthase (EC 2.7.8.-), encoded by HMPREF9593_RS03530 or WP_002516052.1 or HMPREF9593_RS03535.
- 2 Phosphatidylglycerol (14-methylpentadecanoyl, iso-C16) ⇌ cardiolipin (14-methyl-pentadecanoyl, iso-C16) + Glycerol in the cytosol. isohexadecanoyl-cardiolipin synthase (EC 2.7.8.-), encoded by HMPREF9593_RS03535 or WP_002516052.1 or HMPREF9593_RS03530.
- 2 Phosphatidylglycerol (15-methyl-hexadecanoyl, iso-C17) ⇌ cardiolipin (15-methyl-hexadecanoyl, iso-C17) + Glycerol in the cytosol. isoheptadecanoyl-cardiolipin synthase (EC 2.7.8.-), encoded by WP_002516052.1 or HMPREF9593_RS03535 or HMPREF9593_RS03530.
- ATP + Glycerol → ADP + Glycerol 3-phosphate + H+ in the cytosol. Glycerol Kinase (EC 2.7.1.30), encoded by WP_002515920.1 or HMPREF9593_RS02860.
- Glycerol 3-phosphate + Octadecanoyl-ACP (n-C18:0ACP) → 1-octadecanoyl-sn-glycerol 3-phosphate + acyl carrier protein in the cytosol. glycerol-3-phosphate acyltransferase (C18:0) (EC 2.3.1.15), no gene assigned.
- 1-octadecanoyl-sn-glycerol 3-phosphate + Octadecanoyl-ACP (n-C18:0ACP) → acyl carrier protein + 1,2-dioctadecanoyl-sn-glycerol 3-phosphate in the cytosol. 1-octadecanoyl-sn-glycerol 3-phosphate O-acyltransferase (n-C18:0) (EC 2.3.1.51), encoded by WP_002515343.1 or HMPREF9593_RS07345 or HMPREF9593_RS08320 or WP_002516470.1 or HMPREF9593_RS09460 or WP_002515236.1 or WP_002516511.1.
- H2O + 1,2-dioctadecanoyl-sn-glycerol 3-phosphate → 1,2-Diacyl-sn-glycerol (dioctadecanoyl, n-C18:0) + phosphate in the cytosol. Phosphatidate phosphatase (n-C18:0) (EC 3.1.3.4), no gene assigned.
- 1,2-Diacyl-sn-glycerol (dioctadecanoyl, n-C18:0) + ATP → ADP + H+ + 1,2-dioctadecanoyl-sn-glycerol 3-phosphate in the cytosol. diacylglycerol kinase (n-C18:0) (EC 2.7.1.107), encoded by WP_002516137.1 or WP_002515033.1.
- 1-octadecanoyl-sn-glycerol 3-phosphate + H2O → Glycerol 3-phosphate + H+ + octadecanoate (n-C18:0) in the cytosol. Lysophospholipase L1 (2-acylglycerophosphotidate, n-C18:0) (EC 3.1.1.5), encoded by (WP_002515422.1 or WP_073842121.1 or HMPREF9593_RS07975 or WP_002518388.1 or HMPREF9593_RS07970 or HMPREF9593_RS10090) or (HMPREF9593_RS11165 or HMPREF9593_RS03925 or HMPREF9593_RS03930 or HMPREF9593_RS11160).
- fa12coa,Anteiso-C17:0 CoA Anteisoheptadecanoyl-CoA + Glycerol 3-phosphate → 1-anteisoheptadecanoyl-sn-glycerol 3-phosphate (14-methyl-hexadecanoyl, anteiso-C17) + CoA in the cytosol. anteisoheptadecanoyl-glycerol-3-phosphate O-acyltransferase (EC 2.3.1.15), no gene assigned.
- 1-anteisoheptadecanoyl-sn-glycerol 3-phosphate (14-methyl-hexadecanoyl, anteiso-C17) + fa12coa,Anteiso-C17:0 CoA Anteisoheptadecanoyl-CoA → CoA + 1,2-dianteisoheptadecanoyl-sn-glycerol 3-phosphate (14-methyl-hexadecanoyl, anteiso-C17) in the cytosol. anteisoheptadecanoyl-1-acylglycerol-3-phosphate O-acyltransferase (EC 2.3.1.51), encoded by WP_002515236.1 or WP_002516511.1 or HMPREF9593_RS08320 or WP_002516470.1 or HMPREF9593_RS09460 or HMPREF9593_RS07345 or WP_002515343.1.
- CTP + H+ + 1,2-dianteisoheptadecanoyl-sn-glycerol 3-phosphate (14-methyl-hexadecanoyl, anteiso-C17) → CDP-1,2-dianteisoheptadecanoylglycerol (14-methyl-hexadecanoyl, anteiso-C17) + Diphosphate in the cytosol. anteisoheptadecanoyl-phosphatidate cytidylyltransferase (EC 2.7.7.41), encoded by HMPREF9593_RS10680 or WP_002516978.1.
- CDP-1,2-dianteisoheptadecanoylglycerol (14-methyl-hexadecanoyl, anteiso-C17) + Glycerol 3-phosphate → CMP + H+ + Phosphatidylglycerophosphate (14-methyl-hexadecanoyl, anteiso-C17) in the cytosol. anteisoheptadecanoyl-CDPdiacylglycerolsn-glycerol-3-phosphate 3-phosphatidyltransferase (EC 2.7.8.5), encoded by WP_002518986.1 or HMPREF9593_RS06075 or WP_002513638.1 or WP_002515483.1 or HMPREF9593_RS05715 or HMPREF9593_RS05710.
- H2O + Phosphatidylglycerophosphate (14-methyl-hexadecanoyl, anteiso-C17) → Phosphatidylglycerol (14-methyl-hexadecanoyl, anteiso-C17) + phosphate in the cytosol. anteisoheptadecanoyl-Phosphatidylglycerophosphate phosphohydrolase (EC 3.1.3.27), no gene assigned.
- CDP-1,2-dianteisoheptadecanoylglycerol (14-methyl-hexadecanoyl, anteiso-C17) + L-serine → CMP + H+ + Phosphatidylserine (14-methyl-hexadecanoyl, anteiso-C17) in the cytosol. anteisoheptadecanoyl-CDPdiacylglycerol-serine O-phosphatidyltransferase (EC 2.7.8.8), no gene assigned.
- H+ + Phosphatidylserine (14-methyl-hexadecanoyl, anteiso-C17) → CO2 + Phosphatidylethanolamine (14-methyl-hexadecanoyl, anteiso-C17) in the cytosol. anteisoheptadecanoyl-phosphatidylserine decarboxylase (EC 4.1.1.65), no gene assigned.
- H2O + 1,2-dianteisoheptadecanoyl-sn-glycerol 3-phosphate (14-methyl-hexadecanoyl, anteiso-C17) → 1,2-Dianteisoheptadecanoyl-sn-glycerol + phosphate in the cytosol. anteisoheptadecanoyl-phosphatidic acid phosphatase (EC 3.1.3.4), no gene assigned.
- 1,2-Dianteisoheptadecanoyl-sn-glycerol + UDPglucose ⇌ H+ + Monoglucosyl-1,2 dianteisoheptadecanoylglycerol + UDP in the cytosol. anteisoheptadecanoyl-UDP-glucosyltransferase (monoglucosyl), no gene assigned.
- Monoglucosyl-1,2 dianteisoheptadecanoylglycerol + UDPglucose ⇌ Diglucosyl-1,2 dianteisoheptadecanoylglycerol + H+ + UDP in the cytosol. anteisoheptadecanoyl-UDP-glucosyltransferase (diglucosyl), no gene assigned.
- 1,2-Dianteisoheptadecanoyl-sn-glycerol + ATP → ADP + H+ + 1,2-dianteisoheptadecanoyl-sn-glycerol 3-phosphate (14-methyl-hexadecanoyl, anteiso-C17) in the cytosol. anteisoheptadecanoyl-Diacylglycerol kinase (EC 2.7.1.107), encoded by WP_002516137.1 or WP_002515033.1.
- Glycerol 3-phosphate + fa11coa, Iso-C17:0 CoA Isoheptadecanoyl-CoA → 1-isoheptadecanoyl-sn-glycerol 3-phosphate (15-methyl-hexadecanoyl, iso-C17) + CoA in the cytosol. isoheptadecanoyl-glycerol-3-phosphate O-acyltransferase (EC 2.3.1.15), no gene assigned.
- 1-isoheptadecanoyl-sn-glycerol 3-phosphate (15-methyl-hexadecanoyl, iso-C17) + fa11coa, Iso-C17:0 CoA Isoheptadecanoyl-CoA → CoA + 1,2-diisoheptadecanoyl-sn-glycerol 3-phosphate (15-methyl-hexadecanoyl, iso-C17) in the cytosol. isoheptadecanoyl-1-acylglycerol-3-phosphate O-acyltransferase (EC 2.3.1.51), encoded by WP_002515343.1 or HMPREF9593_RS07345 or WP_002516470.1 or HMPREF9593_RS08320 or HMPREF9593_RS09460 or WP_002515236.1 or WP_002516511.1.
- CTP + H+ + 1,2-diisoheptadecanoyl-sn-glycerol 3-phosphate (15-methyl-hexadecanoyl, iso-C17) → CDP-1,2-diisoheptadecanoylglycerol (15-methyl-hexadecanoyl, iso-C17) + Diphosphate in the cytosol. isoheptadecanoyl-phosphatidate cytidylyltransferase (EC 2.7.7.41), encoded by HMPREF9593_RS10680 or WP_002516978.1.
- CDP-1,2-diisoheptadecanoylglycerol (15-methyl-hexadecanoyl, iso-C17) + Glycerol 3-phosphate → CMP + H+ + Phosphatidylglycerophosphate (15-methyl-hexadecanoyl, iso-C17) in the cytosol. isoheptadecanoyl-CDPdiacylglycerolsn-glycerol-3-phosphate 3-phosphatidyltransferase (EC 2.7.8.5), encoded by WP_002518986.1 or WP_002513638.1 or HMPREF9593_RS06075 or WP_002515483.1 or HMPREF9593_RS05710 or HMPREF9593_RS05715.
- H2O + Phosphatidylglycerophosphate (15-methyl-hexadecanoyl, iso-C17) → Phosphatidylglycerol (15-methyl-hexadecanoyl, iso-C17) + phosphate in the cytosol. isoheptadecanoyl-Phosphatidylglycerophosphate phosphohydrolase (EC 3.1.3.27), no gene assigned.
- CDP-1,2-diisoheptadecanoylglycerol (15-methyl-hexadecanoyl, iso-C17) + L-serine → CMP + H+ + Phosphatidylserine (15-methyl-hexadecanoyl, iso-C17) in the cytosol. isoheptadecanoyl-CDPdiacylglycerol-serine O-phosphatidyltransferase (EC 2.7.8.8), no gene assigned.
- H+ + Phosphatidylserine (15-methyl-hexadecanoyl, iso-C17) → CO2 + Phosphatidylethanolamine (15-methyl-hexadecanoyl, iso-C17) in the cytosol. isoheptadecanoyl-phosphatidylserine decarboxylase (EC 4.1.1.65), no gene assigned.
- H2O + 1,2-diisoheptadecanoyl-sn-glycerol 3-phosphate (15-methyl-hexadecanoyl, iso-C17) → 1,2-Diisoheptadecanoyl-sn-glycerol + phosphate in the cytosol. isoheptadecanoyl-phosphatidic acid phosphatase (EC 3.1.3.4), no gene assigned.
- 1,2-Diisoheptadecanoyl-sn-glycerol + ATP → ADP + H+ + 1,2-diisoheptadecanoyl-sn-glycerol 3-phosphate (15-methyl-hexadecanoyl, iso-C17) in the cytosol. isoheptadecanoyl-Diacylglycerol kinase (EC 2.7.1.107), encoded by WP_002516137.1 or WP_002515033.1.
- CTP + Glycerol 3-phosphate + H+ → CDPglycerol + Diphosphate in the cytosol. glycerol-3-phosphate cytidylyltransferase (EC 2.7.7.39), no gene assigned.
- Glycerol 3-phosphate + NAD+ ⇌ Dihydroxyacetone phosphate + H+ + NADH in the cytosol. Glycerol-3-Phosphate Dehydrogenase (NAD) (EC 1.1.1.94), no gene assigned.
- Dihydroxyacetone phosphate + H2O → glycerone + phosphate in the cytosol. Alkaline Phosphatase (EC 3.1.3.1), encoded by WP_002540992.1 or WP_002513310.1 or WP_002515785.1 or WP_002515940.1.
- ATP + glycerone → ADP + Dihydroxyacetone phosphate + H+ in the cytosol. dihydroxyacetone kinase (EC 2.7.1.29), encoded by HMPREF9593_RS07830.
- Glycerol 3-phosphate + Ubiquinone-8 → Dihydroxyacetone phosphate + Ubiquinol-8 in the cytosol. glycerol-3-phosphate dehydrogenase (ubiquinone-8) (EC 1.1.99.5), encoded by WP_002540702.1.
- Glycerol 3-phosphate + Menaquinone 8 → Dihydroxyacetone phosphate + Menaquinol 8 in the cytosol. glycerol-3-phosphate dehydrogenase (menaquinone-8) (EC 1.1.99.5), encoded by (HMPREF9593_RS08265 or WP_002516442.1) and HMPREF9593_RS08260.
- 2-Demethylmenaquinone 8 + Glycerol 3-phosphate → 2-Demethylmenaquinol 8 + Dihydroxyacetone phosphate in the cytosol. glycerol-3-phosphate dehydrogenase (demethylmenaquinone-8) (EC 1.1.99.5), encoded by (WP_002516442.1 or HMPREF9593_RS08265) and HMPREF9593_RS08260.
- FAD + Glycerol 3-phosphate → Dihydroxyacetone phosphate + FADH2 in the cytosol. glycerol 3 phosphate dehydrogenase FAD irreversible, encoded by (WP_002516442.1 or HMPREF9593_RS08265) or HMPREF9593_RS08260 or WP_002540702.1.
- CDP-1,2-didodecanoylglycerol + Glycerol 3-phosphate → CMP + H+ + Phosphatidylglycerophosphate (didodecanoyl, n-C12:0) in the cytosol. Phosphatidylglycerol synthase (n-C12:0) (EC 2.7.8.5), encoded by HMPREF9593_RS05715 or HMPREF9593_RS05710 or WP_002513638.1 or WP_002518986.1 or HMPREF9593_RS06075 or WP_002515483.1.
- CDP-1,2-ditetradec-7-enoylglycerol + Glycerol 3-phosphate → CMP + H+ + Phosphatidylglycerophosphate (ditetradec-7-enoyl, n-C14:1) in the cytosol. Phosphatidylglycerol synthase (n-C14:1) (EC 2.7.8.5), encoded by WP_002518986.1 or WP_002513638.1 or HMPREF9593_RS06075 or WP_002515483.1 or HMPREF9593_RS05715 or HMPREF9593_RS05710.
- CDP-1,2-dihexadecanoylglycerol + Glycerol 3-phosphate → CMP + H+ + Phosphatidylglycerophosphate (dihexadecanoyl, n-C16:0) in the cytosol. Phosphatidylglycerol synthase (n-C16:0) (EC 2.7.8.5), encoded by WP_002518986.1 or HMPREF9593_RS06075 or WP_002513638.1 or WP_002515483.1 or HMPREF9593_RS05710 or HMPREF9593_RS05715.
- CDP-1,2-dihexadec-9-enoylglycerol + Glycerol 3-phosphate → CMP + H+ + Phosphatidylglycerophosphate (dihexadec-9-enoyl, n-C16:1) in the cytosol. Phosphatidylglycerol synthase (n-C16:1) (EC 2.7.8.5), encoded by WP_002518986.1 or HMPREF9593_RS06075 or WP_002513638.1 or WP_002515483.1 or HMPREF9593_RS05710 or HMPREF9593_RS05715.
- CDP-1,2-dioctadec-11-enoylglycerol + Glycerol 3-phosphate → CMP + H+ + Phosphatidylglycerophosphate (dioctadec-11-enoyl, n-C18:1) in the cytosol. Phosphatidylglycerol synthase (n-C18:1) (EC 2.7.8.5), encoded by HMPREF9593_RS05715 or HMPREF9593_RS05710 or WP_002518986.1 or HMPREF9593_RS06075 or WP_002513638.1 or WP_002515483.1.
- CDP-1,2-dianteisopentadecanoylglycerol (12-methyl-tetradecanoyl, anteiso-C15) + Glycerol 3-phosphate → CMP + H+ + Phosphatidylglycerophosphate (12-methyl-tetradecanoyl, anteiso-C15) in the cytosol. anteisopentadecanoyl-CDPdiacylglycerolsn-glycerol-3-phosphate 3-phosphatidyltransferase (EC 2.7.8.5), encoded by HMPREF9593_RS05710 or HMPREF9593_RS05715 or WP_002518986.1 or HMPREF9593_RS06075 or WP_002513638.1 or WP_002515483.1.
- CDP-1,2-diisotetradecanoylglycerol (12-methyl-tridecanoyl, iso-C14) + Glycerol 3-phosphate → CMP + H+ + Phosphatidylglycerophosphate (12-methyltridecanoyl, iso-C14) in the cytosol. isotetradecanoyl-CDPdiacylglycerolsn-glycerol-3-phosphate 3-phosphatidyltransferase (EC 2.7.8.5), encoded by HMPREF9593_RS06075 or WP_002518986.1 or WP_002513638.1 or WP_002515483.1 or HMPREF9593_RS05710 or HMPREF9593_RS05715.
- CDP-1,2-diisopentadecanoylglycerol (13-methyl-tetradecanoyl, iso-C15) + Glycerol 3-phosphate → CMP + H+ + Phosphatidylglycerophosphate (13-methyltetradecanoyl, iso-C15) in the cytosol. isopentadecanoyl-CDPdiacylglycerolsn-glycerol-3-phosphate 3-phosphatidyltransferase (EC 2.7.8.5), encoded by WP_002513638.1 or WP_002518986.1 or HMPREF9593_RS06075 or WP_002515483.1 or HMPREF9593_RS05710 or HMPREF9593_RS05715.
- CDP-1,2-diisohexadecanoylglycerol (14-methyl-pentadecanoyl, iso-C16) + Glycerol 3-phosphate → CMP + H+ + Phosphatidylglycerophosphate (14-methylpentadecanoyl, iso-C16) in the cytosol. isohexadecanoyl-CDPdiacylglycerolsn-glycerol-3-phosphate 3-phosphatidyltransferase (EC 2.7.8.5), encoded by WP_002518986.1 or HMPREF9593_RS06075 or WP_002513638.1 or WP_002515483.1 or HMPREF9593_RS05715 or HMPREF9593_RS05710.
- CDP-1,2-dioctadecanoylglycerol + L-serine → CMP + H+ + phosphatidylserine (dioctadecanoyl, n-C18:0) in the cytosol. Phosphatidylserine syntase (n-C18:0) (EC 2.7.8.8), no gene assigned.
- H+ + phosphatidylserine (dioctadecanoyl, n-C18:0) → CO2 + phosphatidylethanolamine (dioctadecanoyl, n-C18:0) in the cytosol. Phosphatidylserine decarboxylase (n-C18:0) (EC 4.1.1.65), no gene assigned.
- 1-hexadecanoyl-sn-glycerol 3-phosphate + Palmitoyl-CoA (n-C16:0CoA) → CoA + 1,2-dihexadecanoyl-sn-glycerol 3-phosphate in the cytosol. palmitoyl-1-acylglycerol-3-phosphate O-acyltransferase (EC 2.3.1.51), encoded by WP_002515343.1 or HMPREF9593_RS07345 or WP_002516470.1 or HMPREF9593_RS08320 or HMPREF9593_RS09460 or WP_002515236.1 or WP_002516511.1.
- CTP + H+ + 1,2-dihexadecanoyl-sn-glycerol 3-phosphate → CDP-1,2-dihexadecanoylglycerol + Diphosphate in the cytosol. CDP-diacylglycerol synthetase (n-C16:0) (EC 2.7.7.41), encoded by WP_002516978.1 or HMPREF9593_RS10680.
- 1-isotetradecanoyl-sn-glycerol 3-phosphate (12-methyl-tridecanoyl, iso-C14) + fa1coa,Iso-C14:0 CoA Isotetradecanoyl-CoA → CoA + H+ + 1,2-diisotetradecanoyl-sn-glycerol 3-phosphate (12-methyl-tridecanoyl, iso-C14) in the cytosol. isotetradecanoyl-1-acylglycerol-3-phosphate O-acyltransferase (EC 2.3.1.51), encoded by WP_002516470.1 or HMPREF9593_RS09460 or HMPREF9593_RS08320 or WP_002515236.1 or WP_002516511.1 or WP_002515343.1 or HMPREF9593_RS07345.
- CTP + H+ + 1,2-diisotetradecanoyl-sn-glycerol 3-phosphate (12-methyl-tridecanoyl, iso-C14) → CDP-1,2-diisotetradecanoylglycerol (12-methyl-tridecanoyl, iso-C14) + Diphosphate in the cytosol. isotetradecanoyl-phosphatidate cytidylyltransferase (EC 2.7.7.41), encoded by WP_002516978.1 or HMPREF9593_RS10680.
- 1-isopentadecanoyl-sn-glycerol 3-phosphate (13-methyl-tetradecanoyl, iso-C15) + fa3coa,Iso-C15:0 CoA Isopentadecanoyl-CoA → CoA + H+ + 1,2-diisopentadecanoyl-sn-glycerol 3-phosphate (13-methyl-tetradecanoyl, iso-C15) in the cytosol. isopentadecanoyl-1-acylglycerol-3-phosphate O-acyltransferase (EC 2.3.1.51), encoded by WP_002515343.1 or HMPREF9593_RS07345 or HMPREF9593_RS08320 or WP_002516470.1 or HMPREF9593_RS09460 or WP_002515236.1 or WP_002516511.1.
- CTP + H+ + 1,2-diisopentadecanoyl-sn-glycerol 3-phosphate (13-methyl-tetradecanoyl, iso-C15) → CDP-1,2-diisopentadecanoylglycerol (13-methyl-tetradecanoyl, iso-C15) + Diphosphate in the cytosol. isopentadecanoyl-phosphatidate cytidylyltransferase (EC 2.7.7.41), encoded by WP_002516978.1 or HMPREF9593_RS10680.
- 1-isohexadecanoyl-sn-glycerol 3-phosphate (14-methyl-pentadecanoyl, iso-C16) + fa6coa,Iso-C16:0 CoA Isohexadecanoyl-CoA → CoA + H+ + 1,2-diisohexadecanoyl-sn-glycerol 3-phosphate (14-methyl-pentadecanoyl, iso-C16) in the cytosol. isohexadecanoyl-1-acylglycerol-3-phosphate O-acyltransferase (EC 2.3.1.51), encoded by WP_002516470.1 or HMPREF9593_RS08320 or HMPREF9593_RS09460 or WP_002516511.1 or WP_002515236.1 or WP_002515343.1 or HMPREF9593_RS07345.
- CTP + H+ + 1,2-diisohexadecanoyl-sn-glycerol 3-phosphate (14-methyl-pentadecanoyl, iso-C16) → CDP-1,2-diisohexadecanoylglycerol (14-methyl-pentadecanoyl, iso-C16) + Diphosphate in the cytosol. isohexadecanoyl-phosphatidate cytidylyltransferase (EC 2.7.7.41), encoded by HMPREF9593_RS10680 or WP_002516978.1.
- 1-anteisopentadecanoyl-sn-glycerol 3-phosphate (12-methyl-tetradecanoyl, anteiso-C15) + fa4coa,Anteiso-C15:0 CoA Anteisopentadecanoyl-CoA → CoA + H+ + 1,2-dianteisopentadecanoyl-sn-glycerol 3-phosphate (12-methyl-tetradecanoyl, anteiso-C15) in the cytosol. anteisopentadecanoyl-1-acylglycerol-3-phosphate O-acyltransferase (EC 2.3.1.51), encoded by WP_002516470.1 or HMPREF9593_RS09460 or HMPREF9593_RS08320 or WP_002515236.1 or WP_002516511.1 or WP_002515343.1 or HMPREF9593_RS07345.
- CTP + H+ + 1,2-dianteisopentadecanoyl-sn-glycerol 3-phosphate (12-methyl-tetradecanoyl, anteiso-C15) → CDP-1,2-dianteisopentadecanoylglycerol (12-methyl-tetradecanoyl, anteiso-C15) + Diphosphate in the cytosol. anteisopentadecanoyl-phosphatidate cytidylyltransferase (EC 2.7.7.41), encoded by WP_002516978.1 or HMPREF9593_RS10680.
- CTP + H+ + 1,2-didodecanoyl-sn-glycerol 3-phosphate → CDP-1,2-didodecanoylglycerol + Diphosphate in the cytosol. CDP-diacylglycerol synthetase (n-C12:0) (EC 2.7.7.41), encoded by WP_002516978.1 or HMPREF9593_RS10680.
- 1-tetradecanoyl-sn-glycerol 3-phosphate + Myristoyl-ACP (n-C14:0ACP) → acyl carrier protein + 1,2-ditetradecanoyl-sn-glycerol 3-phosphate in the cytosol. 1-tetradecanoyl-sn-glycerol 3-phosphate O-acyltransferase (n-C14:0) (EC 2.3.1.51), encoded by HMPREF9593_RS07345 or WP_002515343.1 or WP_002515236.1 or WP_002516511.1 or WP_002516470.1 or HMPREF9593_RS08320 or HMPREF9593_RS09460.
- 1-tetradec-7-enoyl-sn-glycerol 3-phosphate + cis-tetradec-7-enoyl-[acyl-carrier protein] (n-C14:1) → acyl carrier protein + 1,2-ditetradec-7-enoyl-sn-glycerol 3-phosphate in the cytosol. 1-tetradec-7-enoyl-sn-glycerol 3-phosphate O-acyltransferase (n-C14:1) (EC 2.3.1.51), encoded by WP_002515343.1 or HMPREF9593_RS07345 or WP_002516470.1 or HMPREF9593_RS09460 or HMPREF9593_RS08320 or WP_002516511.1 or WP_002515236.1.